1496.6058.PATRIC.KEGGprot.bhi (csbl/cdifficile_diet_interactions): Phenylalanine, tyrosine and tryptophan biosynthesis
Organism: an organism or community that the file does not name
15 reactions and 22 genes.
The model file names no subsystems; reactions are grouped by the subsystem or pathway that their identifiers have in BiGG, VMH, KEGG or MetaCyc, so a group may be only a fragment of its pathway.
Identifiers like alq:C7Y71_000395 are KEGG genes, often of other species, which seem to stand in for this genome's matching genes.

- Pretyrosine + H+ -> CO2 + L-Phenylalanine + H2O in the cytosol. L-Arogenate hydro-lyase (decarboxylating) (EC 4.2.1.51, 4.2.1.91), encoded by alq:C7Y71_000395 or fva:FV113G1_16900 or bbay:A4V04_08065 or cdc:CD196_1756.
- D-Erythrose4-phosphate + H2O + Phosphoenolpyruvate -> DAHP + Phosphate in the cytosol. Dahpsyn-Rxn.N (EC 2.5.1.54, 4.1.2.15), encoded by cdf:CD630_14530 or cdc:CD196_1752.
- DAHP -> 5-Dehydroquinate + Phosphate in the cytosol. 3-Dehydroquinate-Synthase-Rxn.D (EC 4.2.3.4), encoded by cdf:CD630_18330.
- 5-Dehydroquinate <-> H2O + 3-Dehydroshikimate in the cytosol. 3-DEHYDROQUINATE-DEHYDRATASE-RXN (EC 4.2.1.10), encoded by cdf:CD630_22170.
- NADP + Shikimate <-> 3-Dehydroshikimate + NADPH + H+ in the cytosol. Shikimate 5-Dehydrogenase (EC 1.1.1.25, 1.1.1.282), encoded by fpla:A4U99_01790 or cdf:CD630_27080 or roc:HF520_09420 or ptp:RCA23_c30470 or cdf:CD630_18370.
- Shikimate + ATP <-> 3-phosphoshikimate + ADP + H+ in the cytosol. ATP:shikimate 3-phosphotransferase (EC 2.7.1.71), encoded by cdf:CD630_18380.
- Phosphoenolpyruvate + 3-phosphoshikimate -> 5-O--1-Carboxyvinyl-3-phosphoshikimate + Phosphate in the cytosol. 3-Phosphoshikimate 1-Carboxyvinyltransferase (EC 2.5.1.19), encoded by cdc:CD196_1754.
- 5-O--1-Carboxyvinyl-3-phosphoshikimate -> Phosphate + Chorismate in the cytosol. Chorismate Synthase (EC 4.2.3.5), encoded by cdf:CD630_18350.
- L-Glutamine + Chorismate -> Pyruvate + L-Glutamate + H+ + Anthranilate in the cytosol. ANS (EC 4.1.3.27), encoded by sen:SACE_5354.
- Anthranilate + PRPP -> N-5-phosphoribosyl-anthranilate + PPi + H+ in the cytosol. ANPRT (EC 2.4.2.18), encoded by daa:AKL17_1428.
- NH3 + Chorismate -> H2O + Pyruvate + H+ + Anthranilate in the cytosol. Chorismate Pyruvate-Lyase (Amino-Accepting; Anthranilate-Forming) (EC 4.1.3.27), encoded by sen:SACE_5354.
- Chorismate -> Prephenate in the cytosol. Chorismate Mutase (EC 5.4.99.5), encoded by jar:G7057_06415 or cdc:CD196_1756.
- Prephenate + H+ -> Phenylpyruvate + H2O + CO2 in the cytosol. Prephenate Dehydratase (EC 4.2.1.51, 4.2.1.91), encoded by alq:C7Y71_000395 or fva:FV113G1_16900 or bbay:A4V04_08065 or cdc:CD196_1756.
- Oxaloacetate + Pretyrosine <-> L-Aspartate + Prephenate in the cytosol. L-arogenate:2-oxoglutarate aminotransferase (EC 2.6.1.57, 2.6.1.78), encoded by cdf:CD630_23820 or mdv:C5Q96_00430.
- NAD + Prephenate -> NADH + CO2 + p-hydroxyphenylpyruvate in the cytosol. Prephenate Dehydrogenase (EC 1.3.1.12), encoded by cdf:CD630_18390.

Genes: alq:C7Y71_000395, fva:FV113G1_16900, bbay:A4V04_08065, cdc:CD196_1756, cdf:CD630_14530, cdc:CD196_1752, cdf:CD630_18380, cdf:CD630_18330, fpla:A4U99_01790, cdf:CD630_27080, roc:HF520_09420, ptp:RCA23_c30470, cdf:CD630_18370, sen:SACE_5354, jar:G7057_06415, cdf:CD630_23820, mdv:C5Q96_00430, cdc:CD196_1754, cdf:CD630_18390, cdf:CD630_18350, cdf:CD630_22170, daa:AKL17_1428